A KEGG organism pathway
Organism: Actinoplanes sp. NBRC 14428 (Prokaryotes > Bacteria > Actinomycetota > Actinoplanes)
Derived from the reference map by orthology, which does not show that the pathway is active here.

Reaction sequence 1
Step 1: Nitrate => Nitrite. Nitrite + Acceptor + H2O <=> Nitrate + Reduced acceptor (R00798, EC 1.7.99.-). Catalysed by nitrate reductase / nitrite oxidoreductase, alpha subunit: Asp14428_10840; nitrate reductase / nitrite oxidoreductase, beta subunit: narH (Asp14428_10830); assimilatory nitrate reductase catalytic subunit: nasA (Asp14428_02990); nitrate reductase gamma subunit: narI (Asp14428_10810).
Step 2: Nitrite => Ammonia. Ammonia + 3 NAD+ + 2 H2O <=> Nitrite + 3 NADH + 3 H+ (R00787, EC 1.7.1.4). Catalysed by nitrite reductase [NAD(P)H] small subunit: Asp14428_03020; nitrite reductase [NAD(P)H] large subunit: nasD (Asp14428_03000). Alternatively: Ammonia + 3 NADP+ + 2 H2O <=> Nitrite + 3 NADPH + 3 H+ (R00789, EC 1.7.1.4). Catalysed by nitrite reductase [NAD(P)H] small subunit: Asp14428_03020; nitrite reductase [NAD(P)H] large subunit: nasD.

Reaction sequence 2 (genes listed for only part of it)
Step 1: Nitrate => Nitrite. Reaction R00798 (Asp14428_10840, narH, nasA, narI), as in step 1 of reaction sequence 1.
Step 2: Nitrite => Nitric oxide. Nitric oxide + H2O + Ferricytochrome c <=> Nitrite + Ferrocytochrome c + H+ (R00783, EC 1.7.2.1). Catalysed by nitrite reductase (NO-forming): Asp14428_16710. Alternatively: Nitric oxide + H2O + Oxidized azurin <=> Nitrite + Reduced azurin + H+ (R00785, EC 1.7.2.1). Catalysed by nitrite reductase (NO-forming): Asp14428_16710.
Step 3: Nitric oxide => Nitrous oxide. 2 Nitric oxide + 2 Ferrocytochrome c + 2 H+ <=> Nitrous oxide + 2 Ferricytochrome c + H2O (R00294, EC 1.7.2.5). Catalysed by nitric oxide reductase subunit B: Asp14428_23860.
Step 4: Nitrous oxide => Nitrogen. Reaction R02804. No gene is listed for this step.

Further reactions
- Nitrate => Nitrite. Nitrate + Hydroquinone <=> Nitrite + Quinone + H2O (R09497, EC 1.7.5.1). Catalysed by nitrate reductase / nitrite oxidoreductase, alpha subunit: Asp14428_10840; nitrate reductase / nitrite oxidoreductase, beta subunit: narH; nitrate reductase gamma subunit: narI.

The pathway described above: Nitrogen cycle - Actinoplanes sp. NBRC 14428
KEGG pathway actr01310
Class: Pathway map

Modules complete in this genome
- Assimilatory nitrate reduction, nitrate => ammonia (M00531)
